Cardiolipin Biosynthesis CL(a-13:0/i-19:0/a-21:0/i-19:0)[rac] (SMP0467538)

Organism: Homo sapiens
Category: Metabolite Pathway / Metabolic

Description
Cardiolipin (CL) is an important component of the inner mitochondrial membrane where it constitutes about 20% of the total lipid composition. It is essential for the optimal function of numerous enzymes that are involved in mitochondrial energy metabolism (Wikipedia). Cardiolipin biosynthesis occurs mainly in the mitochondria, but there also exists an alternative synthesis route for CDP-diacylglycerol that takes place in the endoplasmic reticulum. This second route may supplement this pathway. All membrane-localized enzymes are coloured dark green in the image. First, dihydroxyacetone phosphate (or glycerone phosphate) from glycolysis is used by the cytosolic enzyme glycerol-3-phosphate dehydrogenase [NAD(+)] to synthesize sn-glycerol 3-phosphate. Second, the mitochondrial outer membrane enzyme glycerol-3-phosphate acyltransferase esterifies an acyl-group to the sn-1 position of sn-glycerol 3-phosphate to form 1-acyl-sn-glycerol 3-phosphate (lysophosphatidic acid or LPA). Third, the enzyme 1-acyl-sn-glycerol-3-phosphate acyltransferase converts LPA into phosphatidic acid (PA or 1,2-diacyl-sn-glycerol 3-phosphate) by esterifying an acyl-group to the sn-2 position of the glycerol backbone. PA is then transferred to the inner mitochondrial membrane to continue cardiolipin synthesis. Fourth, magnesium-dependent phosphatidate cytidylyltransferase catalyzes the conversion of PA into CDP-diacylglycerol. Fifth, CDP-diacylglycerol--glycerol-3-phosphate 3-phosphatidyltransferase synthesizes phosphatidylglycerophosphate (PGP). Sixth, phosphatidylglycerophosphatase and protein-tyrosine phosphatase dephosphorylates PGP to form phosphatidylglycerol (PG). Last, cardiolipin synthase catalyzes the synthesis of cardiolipin by transferring a phosphatidyl group from a second CDP-diacylglycerol to PG. It requires a divalent metal cation cofactor.

References
PMID 16678169, PMID 21173190, PMID 22409430, PMID 16460752, PMID 24549054, PMID 7772607, PMID 14702039, PMID 17974005